Exchange and demand reactions in an organism or community that the file does not name
Subsystem of Ecoli_WT_Glc (lasillje/MSC-Thermo), a genome-scale metabolic model of an organism or community that the file does not name. It holds 11 reactions.

Boundary reactions, extracellular space, leaves the system: Acetate; co2tot; Biomass: total; Orotate C5H3N2O4.

Boundary reactions, extracellular space, enters the system: glc-D; O2.

Boundary reactions, extracellular space, both ways: H+; H2O; Ammonia; Phosphate; Sulfate.